Histidine metabolism in Gloeobacter violaceus PCC 7421
Subsystem of KBase model GCF_000011385.1, a genome-scale metabolic model of Gloeobacter violaceus PCC 7421. It holds 12 reactions and 13 genes.
The model file names no subsystems; reactions are grouped by the subsystem or pathway that their identifiers have in BiGG, VMH, KEGG or MetaCyc, so a group may be only a fragment of its pathway.

1. 5-Amino-2-oxopentanoate:2-oxoglutarate aminotransferase (rxn02320_c0), EC 2.6.1.9
   2-Oxoglutarate + L-histidinol-phosphate ⇌ L-Glutamate + imidazole acetol-phosphate  (cytosol)
   Genes: gvip341 and gvip193

2. 1-(5-phospho-D-ribosyl)-ATP:diphosphate phospho-alpha-D-ribosyl-transferase (rxn00789_c0), EC 2.4.2.17
   ATP + PRPP → PPi + H+ + Phosphoribosyl-ATP  (cytosol)
   Genes: gvip462 or gvip334

3. Phosphoribosyl-ATP pyrophosphohydrolase (rxn02834_c0), EC 3.6.1.31
   H2O + Phosphoribosyl-ATP → PPi + 2 H+ + Phosphoribosyl-AMP  (cytosol)
   Genes: gvip167

4. 1-(5-phospho-D-ribosyl)-AMP 1,6-hydrolase (rxn02835_c0), EC 3.5.4.19
   H2O + Phosphoribosyl-AMP ⇌ phosphoribosylformiminoaicar-phosphate  (cytosol)
   Genes: gvip167

5. N-(5'-Phospho-D-ribosylformimino)-5-amino-1- (5''-phospho-D-ribosyl)-4-imidazolecarboxamide ketol-isomerase (rxn03175_c0), EC 5.3.1.16
   H+ + phosphoribosylformiminoaicar-phosphate ⇌ phosphoribulosylformimino-AICAR-phosphate  (cytosol)
   Genes: gvip072

6. Imidazole-glycerol-3-phosphate synthase (rxn03135_c0), EC 2.4.2.-, 4.1.3.-, 4.3.2.10
   L-Glutamine + phosphoribulosylformimino-AICAR-phosphate → L-Glutamate + 2 H+ + D-erythro-imidazol-glycerol-phosphate + AICAR  (cytosol)
   Genes: gvip560 and gvip039

7. D-erythro-1-(Imidazol-4-yl)glycerol 3-phosphate hydro-lyase (rxn02473_c0), EC 4.2.1.19
   D-erythro-imidazol-glycerol-phosphate → H2O + imidazole acetol-phosphate  (cytosol)
   Genes: gvip088

8. L-Histidinol-phosphate phosphohydrolase (rxn02160_c0), EC 3.1.3.15
   H2O + L-histidinol-phosphate → Phosphate + L-Histidinol  (cytosol)
   Genes: glr0190

9. L-Histidinol:NAD+ oxidoreductase (rxn02159_c0), EC 1.1.1.23
   NAD + L-Histidinol ⇌ NADH + H+ + L-Histidinal  (cytosol)
   Genes: gvip194

10. L-Histidinal:NAD+ oxidoreductase (rxn00863_c0), EC 1.1.1.23
   H2O + NAD + L-Histidinal → NADH + 2 H+ + L-Histidine  (cytosol)
   Genes: gvip194

11. L-histidine ammonia-lyase (urocanate-forming) (rxn00867_c0), EC 4.3.1.3
   L-Histidine → NH3 + Urocanate  (cytosol)
   Genes: glr3066

12. Imidazole acetaldehyde:NAD+ oxidoreductase (rxn02853_c0), EC 1.2.1.3
   H2O + NAD + Imidazole acetaldehyde → NADH + 2 H+ + 4-Imidazoleacetate  (cytosol)
   Genes: gll1504